One subsystem of faecalibacterium_taiwanense (brovolia/bacmodel), a genome-scale metabolic model of Faecalibacterium taiwanense: 74 reactions and 58 genes.
The model file names no subsystems; reactions are grouped by the subsystem or pathway that their identifiers have in BiGG, VMH, KEGG or MetaCyc, so a group may be only a fragment of its pathway.

- Chorismate + L-Glutamine => 4-amino-4-deoxychorismate + L-Glutamate in the cytosol. 4-amino-4-deoxychorismate synthase (EC 2.6.1.85), no gene assigned.
- 4-amino-4-deoxychorismate => 4-Aminobenzoate + H+ + Pyruvate in the cytosol. 4-aminobenzoate synthase (EC 4.1.3.38), encoded by DHCEFBOC_00920.
- Glyceraldehyde 3-phosphate + H+ + Pyruvate => CO2 + 1-deoxy-D-xylulose 5-phosphate in the cytosol. 1-deoxy-D-xylulose 5-phosphate synthase (EC 2.2.1.7), encoded by DHCEFBOC_01113.
- 1-deoxy-D-xylulose 5-phosphate + H+ + NADPH => 2-C-methyl-D-erythritol 4-phosphate + NADP+ in the cytosol. 1-deoxy-D-xylulose reductoisomerase (EC 1.1.1.267), encoded by DHCEFBOC_02060.
- 2-C-methyl-D-erythritol 4-phosphate + CTP + H+ => 4-(cytidine 5'-diphospho)-2-C-methyl-D-erythritol + Diphosphate in the cytosol. 2-C-methyl-D-erythritol 4-phosphate cytidylyltransferase (EC 2.7.7.60), encoded by DHCEFBOC_00307.
- 4-(cytidine 5'-diphospho)-2-C-methyl-D-erythritol + ATP => 2-phospho-4-(cytidine 5'-diphospho)-2-C-methyl-D-erythritol + ADP + H+ in the cytosol. 4-(cytidine 5'-diphospho)-2-C-methyl-D-erythritol kinase (EC 2.7.1.148), encoded by DHCEFBOC_00223.
- 2-phospho-4-(cytidine 5'-diphospho)-2-C-methyl-D-erythritol => 2-C-methyl-D-erythritol 2,4-cyclodiphosphate + CMP in the cytosol. 2-C-methyl-D-erythritol 2,4-cyclodiphosphate synthase (EC 4.6.1.12), encoded by DHCEFBOC_00686.
- 2-C-methyl-D-erythritol 2,4-cyclodiphosphate + NADH => 1-hydroxy-2-methyl-2-(E)-butenyl 4-diphosphate + H2O + NAD+ in the cytosol. 2C-methyl-D-erythritol 2,4 cyclodiphosphate dehydratase, encoded by DHCEFBOC_02058.
- 1-hydroxy-2-methyl-2-(E)-butenyl 4-diphosphate + H+ + NADH => Dimethylallyl diphosphate + H2O + NAD+ in the cytosol. 1-hydroxy-2-methyl-2-(E)-butenyl 4-diphosphate reductase (dmpp) (EC 1.17.1.2), encoded by DHCEFBOC_00043.
- Dimethylallyl diphosphate + Isopentenyl diphosphate => Geranyl diphosphate + Diphosphate in the cytosol. Dimethylallyltranstransferase (EC 2.5.1.1), encoded by DHCEFBOC_01111.
- Geranyl diphosphate + Isopentenyl diphosphate => Farnesyl diphosphate + Diphosphate in the cytosol. Geranyltranstransferase (EC 2.5.1.10), encoded by DHCEFBOC_01111.
- Farnesyl diphosphate + 5 Isopentenyl diphosphate => All-trans-Octaprenyl diphosphate + 5 Diphosphate in the cytosol. Octaprenyl pyrophosphate synthase (EC 2.5.1.90), no gene assigned.
- Farnesyl diphosphate + 8 Isopentenyl diphosphate + H+ => 8 Diphosphate + Undecaprenyl diphosphate in the cytosol. Undecaprenyl diphosphate synthase (EC 2.5.1.31), encoded by DHCEFBOC_02062.
- 1-hydroxy-2-methyl-2-(E)-butenyl 4-diphosphate + H+ + NADH => H2O + Isopentenyl diphosphate + NAD+ in the cytosol. 1-hydroxy-2-methyl-2-(E)-butenyl 4-diphosphate reductase (ipdp) (EC 1.17.1.2), encoded by DHCEFBOC_00043.
- ATP + L-Cysteine + 1-deoxy-D-xylulose 5-phosphate + L-Tyrosine => 4-Hydroxy-benzyl alcohol + 4-Methyl-5-(2-phosphoethyl)-thiazole + L-Alanine + AMP + CO2 + H2O + H+ + Diphosphate in the cytosol. Thiazole phosphate synthesis, encoded by DHCEFBOC_00767 or DHCEFBOC_01208 or (DHCEFBOC_00767 and DHCEFBOC_01826).
- 2-Methyl-4-amino-5-hydroxymethylpyrimidine diphosphate + 4-Methyl-5-(2-phosphoethyl)-thiazole + H+ => Diphosphate + Thiamin monophosphate in the cytosol. Thiamine-phosphate diphosphorylase (EC 2.5.1.3), encoded by DHCEFBOC_00030 or DHCEFBOC_01174.
- L-Alanine + Pyridoxal 5'-phosphate => Pyridoxamine 5'-phosphate + Pyruvate in the cytosol. Alanine transaminase, encoded by DHCEFBOC_01090.
- H2O + O2 + Pyridoxamine 5'-phosphate => Hydrogen peroxide + Ammonium + Pyridoxal 5'-phosphate in the cytosol. Pyridoxamine 5'-phosphate oxidase (EC 1.4.3.5), no gene assigned.
- D-Alanine + Pyridoxal 5'-phosphate => Pyridoxamine 5'-phosphate + Pyruvate in the cytosol. D-alanine transaminase, encoded by DHCEFBOC_01090.
- Glyceraldehyde 3-phosphate + L-Glutamine + D-Ribulose 5-phosphate <=> L-Glutamate + 3 H2O + H+ + Phosphate + Pyridoxal 5'-phosphate in the cytosol. Pyridoxal 5-phosphate synthase (EC 4.3.3.6), no gene assigned.
- ATP + Dihydropteroate + L-Glutamate => ADP + 7,8-Dihydrofolate + H+ + Phosphate in the cytosol. Dihydrofolate synthase (EC 6.3.2.12, 6.3.2.17), encoded by DHCEFBOC_02198.
- 7,8-Dihydrofolate + H+ + NADPH <=> NADP+ + 5,6,7,8-Tetrahydrofolate in the cytosol. Dihydrofolate reductase (EC 1.5.1.3), encoded by DHCEFBOC_01596.
- ATP + L-Glutamate + TRNA (Glu) => AMP + L-Glutamyl-tRNA(Glu) + Diphosphate in the cytosol. Glutamyl-tRNA synthetase (EC 6.1.1.17, 6.1.1.24), encoded by DHCEFBOC_01230 or DHCEFBOC_02383.
- L-Glutamyl-tRNA(Glu) + H+ + NADPH => L-Glutamate 1-semialdehyde + NADP+ + TRNA (Glu) in the cytosol. Glutamyl-tRNA reductase (EC 1.2.1.70), no gene assigned.
- L-Glutamate 1-semialdehyde + H2O + NADP+ => L-Glutamate + 2 H+ + NADPH in the cytosol. GSEALD, no gene assigned.
- L-Glutamate + 2-Oxo-3-hydroxy-4-phosphobutanoate <=> 2-Oxoglutarate + O-Phospho-4-hydroxy-L-threonine in the cytosol. O-Phospho-4-hydroxy-L-threonine:2-oxoglutarate aminotransferase (EC 2.6.1.52), encoded by DHCEFBOC_02210.
- 2-Oxoglutarate + H+ + Thiamine diphosphate => CO2 + Succinate semialdehyde-thiamin diphosphate anion in the cytosol. 2-oxoglutarate decarboxylase (EC 4.1.1.71), no gene assigned.
- Isochorismate + Succinate semialdehyde-thiamin diphosphate anion => 2-Succinyl-6-hydroxy-2,4-cyclohexadiene-1-carboxylate + Pyruvate + Thiamine diphosphate in the cytosol. 2-succinyl-6-hydroxy-2,4-cyclohexadiene 1-carboxylate synthase, no gene assigned.
- 2 H2O + Thiamine diphosphate => H+ + 2 Phosphate + Thiamin in the cytosol. Acidphosphatase (EC 3.1.3.2), encoded by DHCEFBOC_00263.
- ATP + Thiamin => ADP + H+ + Thiamin monophosphate in the cytosol. Thiamine kinase (EC 2.7.1.89), encoded by DHCEFBOC_00918.
- H2O + O-Phospho-4-hydroxy-L-threonine => 4-Hydroxy-L-threonine + Phosphate in the cytosol. 4-Hydroxy-L-threonine synthase (EC 4.2.3.1), encoded by DHCEFBOC_00974.
- 4-Hydroxy-L-threonine + ATP => ADP + H+ + O-Phospho-4-hydroxy-L-threonine in the cytosol. 4-Hydroxy-L-threonine kinase (EC 2.7.1), no gene assigned.
- L-Cysteine + Dethiobiotin <=> L-Alanine + Biotin + 2 H+ in the cytosol. Biotin synthase (ala-L producing), no gene assigned.
- 2-Demethylmenaquinone 8 + S-Adenosyl-L-methionine => S-Adenosyl-L-homocysteine + H+ + Menaquinone 8 in the cytosol. S-adenosylmethione:2-demethylmenaquinone methyltransferase, encoded by DHCEFBOC_01953.
- 5-Amino-6-(5'-phosphoribosylamino)uracil + H+ + NADPH => 5-Amino-6-(5'-phosphoribitylamino)uracil + NADP+ in the cytosol. 5-amino-6-(5-phosphoribosylamino)uracil reductase (EC 1.1.1.193), encoded by DHCEFBOC_01949.
- 5-Amino-6-(5'-phosphoribitylamino)uracil + H2O => 4-(1-D-Ribitylamino)-5-aminouracil + Phosphate in the cytosol. Pyrimidine phosphatase (EC 3.1.3.-, 3.1.3.104), encoded by DHCEFBOC_01200.
- 4-(1-D-Ribitylamino)-5-aminouracil + 3,4-dihydroxy-2-butanone 4-phosphate => 6,7-Dimethyl-8-(1-D-ribityl)lumazine + 2 H2O + Phosphate in the cytosol. Riboflavin synthase (EC 2.5.1.78, 2.5.1.9), encoded by DHCEFBOC_01946 or DHCEFBOC_01948.
- 2 6,7-Dimethyl-8-(1-D-ribityl)lumazine => 4-(1-D-Ribitylamino)-5-aminouracil + Riboflavin C17H20N4O6 in the cytosol. Riboflavin synthase (EC 2.5.1.9), encoded by DHCEFBOC_01946.
- ATP + Riboflavin C17H20N4O6 => ADP + FMN C17H19N4O9P + H+ in the cytosol. Riboflavin kinase (EC 2.7.1.26), encoded by DHCEFBOC_01998.
- ATP + FMN C17H19N4O9P + H+ => FAD + Diphosphate in the cytosol. FMN adenylyltransferase (EC 2.7.7.2), encoded by DHCEFBOC_01998.
- D-Ribulose 5-phosphate => 3,4-dihydroxy-2-butanone 4-phosphate + Formate in the cytosol. 3,4-Dihydroxy-2-butanone-4-phosphate synthase (EC 4.1.99.12), encoded by DHCEFBOC_01947.
- D-Erythrose 4-phosphate + H2O + NAD+ <=> 4-Phospho-D-erythronate + 2 H+ + NADH in the cytosol. Erythrose 4-phosphate dehydrogenase (EC 1.2.1.72), no gene assigned.
- 4-Phospho-D-erythronate + NAD+ <=> H+ + NADH + 2-Oxo-3-hydroxy-4-phosphobutanoate in the cytosol. Erythronate 4-phosphate (4per) dehydrogenase (EC 1.1.1.290), no gene assigned.
- ATP + GDP => AMP + H+ + Guanosine 3',5'-bis(diphosphate) in the cytosol. GDP diphosphokinase (EC 2.7.6.5), encoded by DHCEFBOC_00692.
- H2O + Guanosine 3',5'-bis(diphosphate) => GDP + Diphosphate in the cytosol. Guanosine-3',5'-bis(diphosphate) 3'-diphosphatase (EC 3.1.7.2), encoded by DHCEFBOC_00692 or DHCEFBOC_00698.
- Reduced glutathione + H2O => Cys Gly + L-Glutamate in the periplasm. Glutathione hydralase (periplasmic) (EC 3.4.19.13), no gene assigned.
- GTP + H2O => 2-Amino-4-hydroxy-6-(erythro-1,2,3-trihydroxypropyl)dihydropteridine triphosphate + Formate + H+ in the cytosol. GTP cyclohydrolase I (EC 3.5.4.16), no gene assigned.
- 2-Amino-4-hydroxy-6-(erythro-1,2,3-trihydroxypropyl)dihydropteridine triphosphate + H2O => Dihydroneopterin monophosphate + H+ + Diphosphate in the cytosol. Dihydroneopterin triphosphate pyrophosphatase (EC 3.6.1.67), encoded by DHCEFBOC_00526 or DHCEFBOC_01203 or DHCEFBOC_02494.
- Dihydroneopterin monophosphate + H2O => Dihydroneopterin + Phosphate in the cytosol. Dihydroneopterin monophosphate dephosphorylase (EC 3.6.1.-), encoded by DHCEFBOC_02494.
- ATP + GTP => AMP + Guanosine 3'-diphosphate 5'-triphosphate + H+ in the cytosol. GTP diphosphokinase (EC 2.7.6.5), encoded by DHCEFBOC_00692.
- Guanosine 3'-diphosphate 5'-triphosphate + H2O => GTP + Diphosphate in the cytosol. Guanosine 3'-diphosphate 5'-triphosphate 3'-diphosphatase (EC 3.1.7.2), encoded by DHCEFBOC_00698.
- 4-Methyl-5-(2-hydroxyethyl)-thiazole + ATP => 4-Methyl-5-(2-phosphoethyl)-thiazole + ADP + H+ in the cytosol. Hydroxyethylthiazole kinase (EC 2.7.1.50), encoded by DHCEFBOC_00029 or DHCEFBOC_01208.
- 4-Amino-5-hydroxymethyl-2-methylpyrimidine + ATP => 4-Amino-2-methyl-5-phosphomethylpyrimidine + ADP + H+ in the cytosol. Hydroxymethylpyrimidine kinase (ATP) (EC 2.7.1.49), encoded by DHCEFBOC_01174.
- 4-Amino-2-methyl-5-phosphomethylpyrimidine + ATP => 2-Methyl-4-amino-5-hydroxymethylpyrimidine diphosphate + ADP in the cytosol. Phosphomethylpyrimidine kinase (EC 2.7.4.7), encoded by DHCEFBOC_00267 or DHCEFBOC_01174.
- 2-Methyl-4-amino-5-hydroxymethylpyrimidine diphosphate + H2O => 4-Amino-2-methyl-5-phosphomethylpyrimidine + H+ + Phosphate in the cytosol. 2-Methyl-4-amino-5-hydroxymethylpyrimidine diphosphatase, encoded by DHCEFBOC_01247.
- Chorismate <=> Isochorismate in the cytosol. Isochorismate synthase (EC 5.4.4.2), no gene assigned.
- H2O + Isochorismate => 2,3-Dihydro-2,3-dihydroxybenzoate + Pyruvate in the cytosol. Isochorismatase (EC 3.3.2.1), encoded by DHCEFBOC_00503.
- 2,3-Dihydro-2,3-dihydroxybenzoate + NAD+ <=> 2,3-Dihydroxybenzoate + H+ + NADH in the cytosol. 2,3-dihydro-2,3-dihydroxybenzoate dehydrogenase (EC 1.3.1.28), encoded by DHCEFBOC_00584.
- ATP + L-Threonine => ADP + H+ + L-Threonine O-3-phosphate in the cytosol. L threonine kinase (EC 2.7.1.177), encoded by DHCEFBOC_00306 or DHCEFBOC_00764.
- H2O + NAD+ => AMP + 2 H+ + NMN in the cytosol. NAD diphosphatase (EC 3.6.1.22, 3.6.1.9), encoded by DHCEFBOC_00524 or DHCEFBOC_01097.
- ATP + H+ + NMN => NAD+ + Diphosphate in the cytosol. Nicotinamide-nucleotide adenylyltransferase (EC 2.7.7.1, 2.7.7.18), encoded by DHCEFBOC_00244.
- H2O + NMN => Ammonium + Nicotinate D-ribonucleotide in the cytosol. Nicotinamide-nucleotide amidase (EC 3.5.1.42), encoded by DHCEFBOC_00259.
- ATP + NAD+ => ADP + H+ + NADP+ in the cytosol. NAD kinase (EC 2.7.1.23), encoded by DHCEFBOC_01115.
- ATP + Deamino-NAD+ + Ammonium => AMP + H+ + NAD+ + Diphosphate in the cytosol. NAD synthase (nh3) (EC 6.3.1.5, 6.3.5.1), encoded by DHCEFBOC_00671.
- H2O + Nicotinamide => Nicotinate + Ammonium in the cytosol. Nicotinamidase (EC 3.5.1.19), encoded by DHCEFBOC_00557.
- ATP + H2O + Nicotinate + 5-Phospho-alpha-D-ribose 1-diphosphate => ADP + Nicotinate D-ribonucleotide + Phosphate + Diphosphate in the cytosol. Nicotinic acid mononucleotide pyrophosphorylase (EC 6.3.4.21), encoded by DHCEFBOC_00861.
- O-Succinylbenzoyl-CoA => CoA + 1,4-Dihydroxy-2-naphthoate in the cytosol. Naphthoate synthase (EC 4.1.3.36), encoded by DHCEFBOC_00713.
- ATP + (R)-Pantothenate => D-4'-Phosphopantothenate + ADP + H+ in the cytosol. Pantothenate kinase (EC 2.7.1.33), encoded by DHCEFBOC_02299 or DHCEFBOC_02409.
- D-4'-Phosphopantothenate + CTP + L-Cysteine => N-((R)-4-Phosphopantothenoyl)-L-cysteine + CMP + H+ + Diphosphate in the cytosol. Phosphopantothenate-cysteine ligase (EC 6.3.2.5), encoded by DHCEFBOC_02300.
- N-((R)-4-Phosphopantothenoyl)-L-cysteine + H+ => CO2 + Pantetheine 4'-phosphate in the cytosol. Phosphopantothenoylcysteine decarboxylase (EC 4.1.1.36), encoded by DHCEFBOC_02300.
- ATP + H+ + Pantetheine 4'-phosphate => Dephospho-CoA + Diphosphate in the cytosol. Pantetheine-phosphate adenylyltransferase (EC 2.7.7.3), encoded by DHCEFBOC_00711.
- ATP + Dephospho-CoA => ADP + CoA + H+ in the cytosol. Dephospho-CoA kinase (EC 2.7.1.24), encoded by DHCEFBOC_00830.
- H2O + Pyridoxine 5'-phosphate => Phosphate + Pyridoxine in the cytosol. Pyridoxine 5-phosphate phosphatase (EC 3.1.3.74), encoded by DHCEFBOC_00664.
- ATP + Pyridoxine => ADP + H+ + Pyridoxine 5'-phosphate in the cytosol. Pyridoxine kinase (EC 2.7.1.35), encoded by DHCEFBOC_00267.

Genes: DHCEFBOC_01247, DHCEFBOC_00974, DHCEFBOC_00920, DHCEFBOC_01090, DHCEFBOC_01953, DHCEFBOC_01949, DHCEFBOC_00223, DHCEFBOC_01947, DHCEFBOC_00584, DHCEFBOC_01596, DHCEFBOC_02198, DHCEFBOC_01111, DHCEFBOC_00043, DHCEFBOC_02494, DHCEFBOC_00526, DHCEFBOC_01203, DHCEFBOC_00830, DHCEFBOC_02060, DHCEFBOC_01113, DHCEFBOC_01998, DHCEFBOC_00692, DHCEFBOC_00698, DHCEFBOC_01230, DHCEFBOC_02383, DHCEFBOC_00029, DHCEFBOC_01208, DHCEFBOC_01174, DHCEFBOC_00503, DHCEFBOC_00306, DHCEFBOC_00764, DHCEFBOC_02058, DHCEFBOC_00686, DHCEFBOC_00307, DHCEFBOC_00524, DHCEFBOC_01097, DHCEFBOC_01115, DHCEFBOC_00671, DHCEFBOC_00861, DHCEFBOC_00244, DHCEFBOC_00259, DHCEFBOC_00557, DHCEFBOC_00713, DHCEFBOC_02210, DHCEFBOC_00664, DHCEFBOC_01200, DHCEFBOC_00267, DHCEFBOC_02299, DHCEFBOC_02409, DHCEFBOC_02300, DHCEFBOC_00711, DHCEFBOC_01946, DHCEFBOC_01948, DHCEFBOC_00263, DHCEFBOC_00767, DHCEFBOC_01826, DHCEFBOC_00918, DHCEFBOC_00030, DHCEFBOC_02062

Subsystem: Cofactor and Prosthetic Group Biosynthesis